SRR9274838.asm1 (Gibbons-Lab/2021_microbiome_course_data): Galactose metabolism
Organism: an organism or community that the file does not name
6 reactions and 5 genes.
The model file names no subsystems; reactions are grouped by the subsystem or pathway that their identifiers have in BiGG, VMH, KEGG or MetaCyc, so a group may be only a fragment of its pathway.

1. Galactose-6-phosphate isomerase
   D-Galactose 6-phosphate <=> D-Tagatose 6-phosphate  (cytosol)
   Genes: k141_273_119

2. CT6PT
   CTP + D-Tagatose 6-phosphate => CDP + H+ + D-Tagatose 1,6-biphosphate  (cytosol)
   Genes: k141_150_252

3. UT6PT
   D-Tagatose 6-phosphate + UTP => H+ + D-Tagatose 1,6-biphosphate + UDP  (cytosol)
   Genes: k141_150_252

4. Aldose 1-epimerase (galactose), EC 5.1.3.3
   Beta D-Galactose => D-Galactose  (cytosol)
   Genes: k141_227_30 or k141_273_129

5. Galactose 1 phosphate uridylyltransferase, EC 2.7.7.10, 2.7.7.64
   Alpha-D-Galactose 1-phosphate + H+ + UTP <=> Diphosphate + UDPgalactose  (cytosol)

6. Raffinose galactohydrolase, EC 3.2.1.22
   H2O + Raffinose => D-Galactose + Sucrose  (cytosol)
   Genes: k141_235_23

Genes: k141_150_252, k141_273_119, k141_227_30, k141_273_129, k141_235_23